One subsystem of reference_database_900 (csiro/PLUM), a genome-scale metabolic model of Pseudomonas aeruginosa PAO1: 3 reactions and 4 genes.
The model file names no subsystems; reactions are grouped by the subsystem or pathway that their identifiers have in BiGG, VMH, KEGG or MetaCyc, so a group may be only a fragment of its pathway.

1. fumarase, EC 4.2.1.2
   Fumarate + H2O ⇌ L-Malate  (cytosol)
   Genes: fumC2 or fumC1 or PA4333

2. malate dehydrogenase, EC 1.1.1.299, 1.1.1.37
   L-Malate + NAD+ ⇌ Oxaloacetate + H+ + NADH  (cytosol)
   Genes: PA1252

3. Malate oxidase, EC 1.1.5.4
   L-Malate + O2 → Hydrogen peroxide + Oxaloacetate  (cytosol)
   Rhea http://identifiers.org/rhea/10512, http://identifiers.org/rhea/10513

Genes: fumC2, fumC1, PA4333, PA1252

Subsystem: Citric Acid Cycle